One subsystem of BiGGr 562_5740, a genome-scale metabolic model of Escherichia coli (genome 562.5740): 49 reactions and 94 genes.
The model file names no subsystems; reactions are grouped by the subsystem or pathway that their identifiers have in BiGG, VMH, KEGG or MetaCyc, so a group may be only a fragment of its pathway.

1. glycerol-3-phosphate dehydrogenase (ubiquinone-8)
   sn-glycerol 3-phosphate(2-) + ubiquinone-8 -> glycerone phosphate(2-) + ubiquinol-8  (cytosol)
   Genes: (GFGKDHDB_02505 and GFGKDHDB_02504 and GFGKDHDB_02503) or GFGKDHDB_03849

2. gamma-butyrobetainyl-CoA: carnitine CoA transferase, EC 2.8.3.21
   gamma-butyrobetainyl-CoA(3-) + (R)-carnitine <-> (R)-carnitinyl-CoA(3-) + 4-(trimethylammonio)butanoate  (cytosol)
   Genes: GFGKDHDB_00040

3. crotonobetainyl-CoA: carnitine CoA transferase, EC 2.8.3.21
   (R)-carnitine + (E)-4-(trimethylammonio)but-2-enoyl-CoA(3-) <-> (R)-carnitinyl-CoA(3-) + (E)-4-(trimethylammonio)but-2-enoate  (cytosol)
   Genes: GFGKDHDB_00040

4. Carnityl-CoA dehydratse, EC 4.2.1.149
   (R)-carnitinyl-CoA(3-) <-> (E)-4-(trimethylammonio)but-2-enoyl-CoA(3-) + water  (cytosol)
   Genes: GFGKDHDB_00038

5. carnitine-CoA racemase, EC 5.1.1
   (R)-carnitinyl-CoA(3-) <-> (S)-carnitinyl-CoA(3-)  (cytosol)
   Genes: GFGKDHDB_00038

6. Crotonobetaine-CoA Ligase
   ATP(4-) + coenzyme A(4-) + (E)-4-(trimethylammonio)but-2-enoate -> ADP(3-) + (E)-4-(trimethylammonio)but-2-enoyl-CoA(3-) + hydrogenphosphate  (cytosol)
   Genes: GFGKDHDB_00039

7. ATP synthase (four protons for one ATP) (periplasm), EC 3.6.3.14
   ADP(3-) [cytosol] + 4 hydron [periplasm] + hydrogenphosphate [cytosol] <-> ATP(4-) [cytosol] + water [cytosol] + 3 hydron [cytosol]
   Genes: (GFGKDHDB_04242 and GFGKDHDB_04234 and GFGKDHDB_04236 and GFGKDHDB_04238 and GFGKDHDB_04237 and GFGKDHDB_04235 and GFGKDHDB_04241 and GFGKDHDB_04239 and GFGKDHDB_04240) or (GFGKDHDB_04234 and GFGKDHDB_04236 and GFGKDHDB_04238 and GFGKDHDB_04237 and GFGKDHDB_04235 and GFGKDHDB_04241 and GFGKDHDB_04239 and GFGKDHDB_04240)

8. polyphosphate kinase
   ATP(4-) + diphosphate(3-) -> ADP(3-) + triphosphate(4-)  (cytosol)
   Genes: GFGKDHDB_02746

9. polyphosphate kinase
   ATP(4-) + hydrogenphosphate -> ADP(3-) + diphosphate(3-)  (cytosol)
   Genes: GFGKDHDB_02746

10. D-Carnitine-CoA Ligase
   ATP(4-) + coenzyme A(4-) + (S)-carnitine -> ADP(3-) + (S)-carnitinyl-CoA(3-) + hydrogenphosphate  (cytosol)
   Genes: GFGKDHDB_00039

11. Carnitine-CoA Ligase
   ATP(4-) + coenzyme A(4-) + (R)-carnitine -> ADP(3-) + (R)-carnitinyl-CoA(3-) + hydrogenphosphate  (cytosol)
   Genes: GFGKDHDB_00041

12. NADH dehydrogenase (demethylmenaquinone-8 & 0 protons)
   2-demethylmenaquinone-8 + hydron + NADH(2-) -> 2-demethylmenaquinol-8 + NAD(1-)  (cytosol)
   Genes: GFGKDHDB_01301 or GFGKDHDB_01200 or GFGKDHDB_00048 or GFGKDHDB_04211

13. Trimethylamine N-oxide reductase (demethylmenaquinol 8)
   2-demethylmenaquinol-8 + hydron + trimethylamine N-oxide -> 2-demethylmenaquinone-8 + water + trimethylammonium  (cytosol)
   Genes: GFGKDHDB_01097 and GFGKDHDB_01098 and GFGKDHDB_01096

14. glycerol-3-phosphate dehydrogenase (demethylmenaquinone-8), EC 1.1.99.5
   2-demethylmenaquinone-8 + sn-glycerol 3-phosphate(2-) -> 2-demethylmenaquinol-8 + glycerone phosphate(2-)  (cytosol)
   Genes: GFGKDHDB_02505 and GFGKDHDB_02504 and GFGKDHDB_02503

15. Dimethyl sulfoxide reductase (Demethylmenaquinol 8)
   2-demethylmenaquinol-8 + dimethyl sulfoxide -> 2-demethylmenaquinone-8 + dimethyl sulfide + water  (cytosol)
   Genes: GFGKDHDB_01097 and GFGKDHDB_01098 and GFGKDHDB_01096

16. NADPH Quinone Reductase (2-Demethylmenaquinone-8)
   2-demethylmenaquinone-8 + hydron + NADPH(4-) -> 2-demethylmenaquinol-8 + NADP(3-)  (cytosol)
   Genes: GFGKDHDB_03459

17. Trimethylamine N-oxide reductase (demethylmenaquinol 8) (periplasm)
   2-demethylmenaquinol-8 [cytosol] + hydron [periplasm] + trimethylamine N-oxide [periplasm] -> 2-demethylmenaquinone-8 [cytosol] + water [periplasm] + trimethylammonium [periplasm]
   Genes: (GFGKDHDB_01191 and GFGKDHDB_01190) or (GFGKDHDB_02063 and GFGKDHDB_02064)

18. Hydrogenase (Demethylmenaquinone-8: 2 protons) (periplasm), EC 1.18.99.1
   2-demethylmenaquinone-8 [cytosol] + dihydrogen [cytosol] + 2 hydron [cytosol] -> 2-demethylmenaquinol-8 [cytosol] + 2 hydron [periplasm]
   Genes: (GFGKDHDB_01175 and GFGKDHDB_01176 and GFGKDHDB_01174) or (GFGKDHDB_03422 and GFGKDHDB_03425 and GFGKDHDB_03424 and GFGKDHDB_03423)

19. Dimethyl sulfoxide reductase (Demethylmenaquinol 8) (periplasm)
   2-demethylmenaquinol-8 [cytosol] + dimethyl sulfoxide [periplasm] -> 2-demethylmenaquinone-8 [cytosol] + dimethyl sulfide [periplasm] + water [periplasm]
   Genes: GFGKDHDB_02063 and GFGKDHDB_02064

20. NADH dehydrogenase (demethylmenaquinone-8 & 3 protons) (periplasm), EC 1.6.5.3
   2-demethylmenaquinone-8 [cytosol] + 4 hydron [cytosol] + NADH(2-) [cytosol] -> 2-demethylmenaquinol-8 [cytosol] + 3 hydron [periplasm] + NAD(1-) [cytosol]
   Genes: GFGKDHDB_02540 and GFGKDHDB_02538 and GFGKDHDB_02545 and GFGKDHDB_02543 and GFGKDHDB_02539 and GFGKDHDB_02549 and GFGKDHDB_02537 and GFGKDHDB_02548 and GFGKDHDB_02544 and GFGKDHDB_02542 and GFGKDHDB_02547 and GFGKDHDB_02541 and GFGKDHDB_02546

21. NAD(P) transhydrogenase (periplasm), EC 1.6.1.1
   2 hydron [periplasm] + NADH(2-) [cytosol] + NADP(3-) [cytosol] -> 2 hydron [cytosol] + NAD(1-) [cytosol] + NADPH(4-) [cytosol]
   Genes: GFGKDHDB_01791 and GFGKDHDB_01792

22. NADH dehydrogenase (menaquinone-8 & 0 protons)
   hydron + menaquinone-8 + NADH(2-) -> menaquinol-8 + NAD(1-)  (cytosol)
   Genes: GFGKDHDB_01301 or GFGKDHDB_04211 or GFGKDHDB_00048 or GFGKDHDB_01200

23. Dimethyl sulfoxide reductase (Menaquinol 8)
   dimethyl sulfoxide + menaquinol-8 -> dimethyl sulfide + water + menaquinone-8  (cytosol)
   Genes: (GFGKDHDB_01778 and GFGKDHDB_01779 and GFGKDHDB_01777 and GFGKDHDB_01776) or (GFGKDHDB_01097 and GFGKDHDB_01098 and GFGKDHDB_01096)

24. glycerol-3-phosphate dehydrogenase (menaquinone-8)
   sn-glycerol 3-phosphate(2-) + menaquinone-8 -> glycerone phosphate(2-) + menaquinol-8  (cytosol)
   Genes: GFGKDHDB_02505 and GFGKDHDB_02504 and GFGKDHDB_02503

25. Trimethylamine N-oxide reductase (menaquinol 8)
   hydron + menaquinol-8 + trimethylamine N-oxide -> water + menaquinone-8 + trimethylammonium  (cytosol)
   Genes: (GFGKDHDB_01097 and GFGKDHDB_01098 and GFGKDHDB_01096) or (GFGKDHDB_01778 and GFGKDHDB_01779 and GFGKDHDB_01777 and GFGKDHDB_01776)

26. Hydrogenase (menaquinone8: 2 protons) (periplasm)
   dihydrogen [cytosol] + 2 hydron [cytosol] + menaquinone-8 [cytosol] -> 2 hydron [periplasm] + menaquinol-8 [cytosol]
   Genes: (GFGKDHDB_01175 and GFGKDHDB_01176 and GFGKDHDB_01174) or (GFGKDHDB_03422 and GFGKDHDB_03425 and GFGKDHDB_03424 and GFGKDHDB_03423)

27. Trimethylamine N-oxide reductase (menaquinol 8) (periplasm)
   hydron [periplasm] + menaquinol-8 [cytosol] + trimethylamine N-oxide [periplasm] -> water [periplasm] + menaquinone-8 [cytosol] + trimethylammonium [periplasm]
   Genes: (GFGKDHDB_01191 and GFGKDHDB_01190) or (GFGKDHDB_02063 and GFGKDHDB_02064)

28. L-Lactate dehydrogenase (menaquinone), EC 1.1.2.3
   (S)-lactate + menaquinone-8 -> menaquinol-8 + pyruvate  (cytosol)
   Genes: (GFGKDHDB_00348 and GFGKDHDB_00350 and GFGKDHDB_00349) or GFGKDHDB_04056

29. Dimethyl sulfoxide reductase (Menaquinol 8) (periplasm)
   dimethyl sulfoxide [periplasm] + menaquinol-8 [cytosol] -> dimethyl sulfide [periplasm] + water [periplasm] + menaquinone-8 [cytosol]
   Genes: GFGKDHDB_02063 and GFGKDHDB_02064

30. NADPH Quinone Reductase (Menaquinone-8)
   hydron + menaquinone-8 + NADPH(4-) -> menaquinol-8 + NADP(3-)  (cytosol)
   Genes: GFGKDHDB_03459

31. cytochrome oxidase bd (menaquinol-8: 2 protons) (periplasm)
   2 hydron [cytosol] + menaquinol-8 [cytosol] + 0.5 dioxygen [cytosol] -> water [cytosol] + 2 hydron [periplasm] + menaquinone-8 [cytosol]
   Genes: GFGKDHDB_01180 and GFGKDHDB_01181

32. NADH dehydrogenase (menaquinone-8 & 3 protons) (periplasm), EC 1.6.5.3
   4 hydron [cytosol] + menaquinone-8 [cytosol] + NADH(2-) [cytosol] -> 3 hydron [periplasm] + menaquinol-8 [cytosol] + NAD(1-) [cytosol]
   Genes: GFGKDHDB_02540 and GFGKDHDB_02538 and GFGKDHDB_02545 and GFGKDHDB_02543 and GFGKDHDB_02539 and GFGKDHDB_02549 and GFGKDHDB_02537 and GFGKDHDB_02548 and GFGKDHDB_02544 and GFGKDHDB_02542 and GFGKDHDB_02547 and GFGKDHDB_02541 and GFGKDHDB_02546

33. quinol monooxygenase (menaquinol 8)
   menaquinol-8 + 2 dioxygen -> 2 hydron + menaquinone-8 + 2 superoxide  (cytosol)
   Genes: GFGKDHDB_03460

34. nitrite Reductase (NADH), EC 1.7.1.15, 1.7.1.4
   5 hydron + 3 NADH(2-) + nitrite -> 2 water + 3 NAD(1-) + ammonium  (cytosol)
   Genes: GFGKDHDB_03794 and GFGKDHDB_03793

35. NAD transhydrogenase, EC 1.6.1.1, 1.6.1.2, 1.6.1.3
   NAD(1-) + NADPH(4-) -> NADH(2-) + NADP(3-)  (cytosol)
   Genes: GFGKDHDB_04497

36. NADH dehydrogenase (ubiquinone-8 )
   hydron + NADH(2-) + ubiquinone-8 -> NAD(1-) + ubiquinol-8  (cytosol)
   Genes: GFGKDHDB_01301 or GFGKDHDB_00048 or GFGKDHDB_04211 or GFGKDHDB_01200

37. NADH dehydrogenase (ubiquinone-8 & 3 protons) (periplasm), EC 1.6.5.3
   4 hydron [cytosol] + NADH(2-) [cytosol] + ubiquinone-8 [cytosol] -> 3 hydron [periplasm] + NAD(1-) [cytosol] + ubiquinol-8 [cytosol]
   Genes: GFGKDHDB_03193

38. cytochrome oxidase bd (ubiquinol-8: 2 protons) (periplasm)
   2 hydron [cytosol] + 0.5 dioxygen [cytosol] + ubiquinol-8 [cytosol] -> water [cytosol] + 2 hydron [periplasm] + ubiquinone-8 [cytosol]
   Genes: (GFGKDHDB_01180 and GFGKDHDB_01181) or (GFGKDHDB_00805 and GFGKDHDB_00804 and GFGKDHDB_00806)

39. NADPH Quinone Reductase (Ubiquinone-8)
   hydron + NADPH(4-) + ubiquinone-8 -> NADP(3-) + ubiquinol-8  (cytosol)
   Genes: GFGKDHDB_03459

40. hydrogenase (ubiquinone-8: 2 protons) (periplasm)
   dihydrogen [cytosol] + 2 hydron [cytosol] + ubiquinone-8 [cytosol] -> 2 hydron [periplasm] + ubiquinol-8 [cytosol]
   Genes: (GFGKDHDB_01175 and GFGKDHDB_01176 and GFGKDHDB_01174) or (GFGKDHDB_03422 and GFGKDHDB_03425 and GFGKDHDB_03424 and GFGKDHDB_03423) or (GFGKDHDB_02995 and GFGKDHDB_02996 and GFGKDHDB_02997 and GFGKDHDB_02993 and GFGKDHDB_02994 and GFGKDHDB_02992)

41. cytochrome oxidase bo3 (ubiquinol-8: 4 protons) (periplasm)
   4 hydron [cytosol] + 0.5 dioxygen [cytosol] + ubiquinol-8 [cytosol] -> water [cytosol] + 4 hydron [periplasm] + ubiquinone-8 [cytosol]
   Genes: GFGKDHDB_00445 and GFGKDHDB_00444 and GFGKDHDB_00442 and GFGKDHDB_00443

42. formate dehydrogenase (quinone-8) (periplasm)
   formate [periplasm] + 2 hydron [cytosol] + ubiquinone-8 [cytosol] -> carbon dioxide [periplasm] + hydron [periplasm] + ubiquinol-8 [cytosol]
   Genes: (GFGKDHDB_04417 and GFGKDHDB_04419 and GFGKDHDB_04416) or (GFGKDHDB_01637 and GFGKDHDB_01640 and GFGKDHDB_01639)

43. Formate Dehydrogenase (menaquinone-8) (periplasm)
   formate [periplasm] + 2 hydron [cytosol] + menaquinone-8 [cytosol] -> carbon dioxide [periplasm] + hydron [periplasm] + menaquinol-8 [cytosol]
   Genes: (GFGKDHDB_01637 and GFGKDHDB_01640 and GFGKDHDB_01639) or (GFGKDHDB_04417 and GFGKDHDB_04419 and GFGKDHDB_04416)

44. pyruvate oxidase
   water + pyruvate + ubiquinone-8 -> acetate + carbon dioxide + ubiquinol-8  (cytosol)
   Genes: GFGKDHDB_00994

45. Glucose dehydrogenase (ubiquinone-8 as acceptor) (periplasm)
   D-glucopyranose [periplasm] + water [periplasm] + ubiquinone-8 [cytosol] -> D-gluconate [periplasm] + hydron [periplasm] + ubiquinol-8 [cytosol]
   Genes: GFGKDHDB_00123 or GFGKDHDB_00917

46. L-Lactate dehydrogenase (ubiquinone), EC 1.1.2.3
   (S)-lactate + ubiquinone-8 -> pyruvate + ubiquinol-8  (cytosol)
   Genes: (GFGKDHDB_00350 and GFGKDHDB_00348 and GFGKDHDB_00349) or GFGKDHDB_04056

47. D-lactate dehydrogenase
   (R)-lactate + ubiquinone-8 -> pyruvate + ubiquinol-8  (cytosol)
   Genes: GFGKDHDB_02395

48. quinol monooxygenase (Ubiquinol-8)
   2 dioxygen + ubiquinol-8 -> 2 hydron + 2 superoxide + ubiquinone-8  (cytosol)
   Genes: GFGKDHDB_03460

49. succinate dehydrogenase (irreversible)
   ubiquinone-8 + succinate(2-) -> fumarate(2-) + ubiquinol-8  (cytosol)
   Genes: GFGKDHDB_00776 and GFGKDHDB_00777 and GFGKDHDB_00778 and GFGKDHDB_00779

Genes: GFGKDHDB_02505, GFGKDHDB_02504, GFGKDHDB_02503, GFGKDHDB_03849, GFGKDHDB_00994, GFGKDHDB_01301, GFGKDHDB_01200, GFGKDHDB_00048, GFGKDHDB_04211, GFGKDHDB_01778, GFGKDHDB_01779, GFGKDHDB_01777, GFGKDHDB_01776, GFGKDHDB_01097, GFGKDHDB_01098, GFGKDHDB_01096, GFGKDHDB_00040, GFGKDHDB_00038, GFGKDHDB_04497, GFGKDHDB_03794, GFGKDHDB_03793, GFGKDHDB_01791, GFGKDHDB_01792, GFGKDHDB_01191, GFGKDHDB_01190, GFGKDHDB_02063, GFGKDHDB_02064, GFGKDHDB_04242, GFGKDHDB_04234, GFGKDHDB_04236, GFGKDHDB_04238, GFGKDHDB_04237, GFGKDHDB_04235, GFGKDHDB_04241, GFGKDHDB_04239, GFGKDHDB_04240, GFGKDHDB_00123, GFGKDHDB_00917, GFGKDHDB_01175, GFGKDHDB_01176, GFGKDHDB_01174, GFGKDHDB_03422, GFGKDHDB_03425, GFGKDHDB_03424, GFGKDHDB_03423, GFGKDHDB_01180, GFGKDHDB_01181, GFGKDHDB_00805, GFGKDHDB_00804, GFGKDHDB_00806, GFGKDHDB_00348, GFGKDHDB_00350, GFGKDHDB_00349, GFGKDHDB_04056, GFGKDHDB_03459, GFGKDHDB_02746, GFGKDHDB_02395, GFGKDHDB_03460, GFGKDHDB_02995, GFGKDHDB_02996, GFGKDHDB_02997, GFGKDHDB_02993, GFGKDHDB_02994, GFGKDHDB_02992, GFGKDHDB_00445, GFGKDHDB_00444, GFGKDHDB_00442, GFGKDHDB_00443, GFGKDHDB_00776, GFGKDHDB_00777, GFGKDHDB_00778, GFGKDHDB_00779, GFGKDHDB_03193, GFGKDHDB_02540, GFGKDHDB_02538, GFGKDHDB_02545, GFGKDHDB_02543, GFGKDHDB_02539, GFGKDHDB_02549, GFGKDHDB_02537, GFGKDHDB_02548, GFGKDHDB_02544, GFGKDHDB_02542, GFGKDHDB_02547, GFGKDHDB_02541, GFGKDHDB_02546, GFGKDHDB_00039, GFGKDHDB_00041, GFGKDHDB_04417, GFGKDHDB_04419, GFGKDHDB_04416, GFGKDHDB_01637, GFGKDHDB_01640, GFGKDHDB_01639

Subsystem: Oxidative Phosphorylation